One subsystem of bg11-EX_photon_e:478.046-treatment_7h_40.5Context_Model (extrevaro/e-merlin), a genome-scale metabolic model of an organism or community that the file does not name: 12 reactions and 15 genes.
The model file names no subsystems; reactions are grouped by the subsystem or pathway that their identifiers have in BiGG, VMH, KEGG or MetaCyc, so a group may be only a fragment of its pathway.

1. Arginyl-tRNA synthetase, EC 6.1.1.19
   ATP C10H12N5O13P3 + L-Arginine + TRNA(Arg) → Diphosphate + AMP C10H12N5O7P + L-Arginyl-tRNA(Arg)  (cytosol)
   Genes: SGL_RS16720

2. Asparaginyl-tRNA synthetase, EC 6.1.1.22
   ATP C10H12N5O13P3 + L-Asparagine + TRNA Asn C10H17O10PR2 → Diphosphate + AMP C10H12N5O7P + L-Asparaginyl-tRNA(Asn)  (cytosol)
   Genes: SGL_RS16775

3. Alanyl-tRNA synthetase, EC 6.1.1.7
   ATP C10H12N5O13P3 + L-Alanine + TRNA(Ala) → Diphosphate + AMP C10H12N5O7P + L-Alanyl-tRNA(Ala)  (cytosol)
   Genes: SGL_RS11990

4. Cysteinyl-tRNA synthetase, EC 6.1.1.15, 6.1.1.16
   ATP C10H12N5O13P3 + L-Cysteine + TRNA(Cys) → Diphosphate + AMP C10H12N5O7P + L-Cysteinyl-tRNA(Cys)  (cytosol)
   Genes: SGL_RS11450

5. Glycyl-tRNA synthetase, EC 6.1.1.14
   ATP C10H12N5O13P3 + Glycine + TRNA(Gly) → Diphosphate + AMP C10H12N5O7P + Glycyl-tRNA(Gly)  (cytosol)
   Genes: SGL_RS13565 and SGL_RS14290

6. Histidyl-tRNA synthetase, EC 6.1.1.21
   ATP C10H12N5O13P3 + L-Histidine + TRNA(His) → Diphosphate + AMP C10H12N5O7P + L-Histidyl-tRNA(His)  (cytosol)
   Genes: SGL_RS13330

7. Leucyl-tRNA synthetase, EC 6.1.1.4
   ATP C10H12N5O13P3 + L-Leucine + TRNA(Leu) → Diphosphate + AMP C10H12N5O7P + L-Leucyl-tRNA(Leu)  (cytosol)
   Genes: SGL_RS05615

8. Threonyl-tRNA synthetase, EC 6.1.1.3
   ATP C10H12N5O13P3 + L-Threonine + TRNA(Thr) → Diphosphate + AMP C10H12N5O7P + L-Threonyl-tRNA(Thr)  (cytosol)
   Genes: SGL_RS15335

9. Phenylalanyl-tRNA synthetase, EC 6.1.1.20
   ATP C10H12N5O13P3 + L-Phenylalanine + TRNA(Phe) ⇌ Diphosphate + AMP C10H12N5O7P + L-Phenylalanyl-tRNA(Phe)  (cytosol)
   Genes: SGL_RS11275 and SGL_RS14135

10. Tyrosyl-tRNA synthetase, EC 6.1.1.1
   ATP C10H12N5O13P3 + L-Tyrosine + TRNA(Tyr) → Diphosphate + AMP C10H12N5O7P + L-Tyrosyl-tRNA(Tyr)  (cytosol)
   Genes: SGL_RS04920 or SGL_RS04935

11. Valyl-tRNA synthetase, EC 6.1.1.9
   ATP C10H12N5O13P3 + L-Valine + TRNA(Val) → Diphosphate + AMP C10H12N5O7P + L-Valyl-tRNA(Val)  (cytosol)
   Genes: SGL_RS16980

12. Prolyl-tRNA synthetase, EC 6.1.1.15
   ATP C10H12N5O13P3 + L-Proline + TRNA(Pro) → Diphosphate + AMP C10H12N5O7P + L-Prolyl-tRNA(Pro)  (cytosol)
   Genes: SGL_RS09270

Genes: SGL_RS16720, SGL_RS16775, SGL_RS11990, SGL_RS11450, SGL_RS13565, SGL_RS14290, SGL_RS13330, SGL_RS05615, SGL_RS15335, SGL_RS11275, SGL_RS14135, SGL_RS04920, SGL_RS04935, SGL_RS16980, SGL_RS09270

Subsystem: tRNA charging